Organism: Escherichia coli K-12 MG1655
Source: ECMDB

Proteins:
1-acyl-sn-glycerol-3-phosphate acyltransferase (plsC, b3018, P26647); Acyl carrier protein (acpP, b1094, P0A6A8); CDP-diacylglycerol--serine O-phosphatidyltransferase (pssA, b2585, P23830); Glycerol-3-phosphate acyltransferase (plsB, b4041, P0A7A7); Glycerol-3-phosphate dehydrogenase [NAD(P)+] (gpsA, b3608, P0A6S7); Phosphatidate cytidylyltransferase (cdsA, b0175, P0ABG1); Phosphatidylserine decarboxylase proenzyme (psd, b4160, P0A8K1)

Metabolites:
CDP-DG(10:0/14:0); Carbon dioxide; Coenzyme A; Cytidine monophosphate; Cytidine triphosphate; DG(10:0/14:0/0:0); DG(19:1(9Z)/18:1(9Z)/0:0); Dihydroxyacetone phosphate; Glycerol 3-phosphate; Hydrogen ion; L-Serine; LPA(18:1(9Z)/0:0); NADP; NADPH; Octadecenoyl-CoA (N-C18:1CoA); PE(10:0/14:0(3-OH)); PS(10:0/14:0(3-OH)); Pyrophosphate; Stearoyl-CoA

Reactions of these enzymes among the pathway's metabolites:
1. Dihydroxyacetone phosphate + Hydrogen Ion + NADPH => NADP + Glycerol 3-phosphate; enzyme: Glycerol-3-phosphate dehydrogenase [NAD(P)+] (gpsA)
2. DG(10:0/14:0/0:0) + Hydrogen Ion + Cytidine triphosphate => CDP-DG(10:0/14:0) + Pyrophosphate; enzyme: Phosphatidate cytidylyltransferase (cdsA)
3. CDP-DG(10:0/14:0) + L-Serine => PS(10:0/14:0(3-OH)) + Cytidine monophosphate + Hydrogen Ion; enzyme: CDP-diacylglycerol--serine O-phosphatidyltransferase (pssA)
4. PS(10:0/14:0(3-OH)) + Hydrogen Ion => PE(10:0/14:0(3-OH)) + Carbon dioxide; enzyme: Phosphatidylserine decarboxylase proenzyme (psd)

Pathway: phospholipid biosynthesis CDP-DG(10:0/14:0) IV (PW001823)